One subsystem of oxidative_stress_state (tracykuper/mimics), a genome-scale metabolic model of Pseudomonas aeruginosa UCBPP-PA14: 15 reactions and 11 genes.

- 2-Octaprenyl-6-hydroxyphenol => 0.5 O2 + 2-Octaprenylphenol in the default. 2-Octaprenylphenol hydroxylase, encoded by ubiB [PA14_69140] or ubiB [PA14_66920]. *ASB 03/25/14 - tentative subsystem assignment
- S-Adenosyl-L-methionine + 2-nonaprenyl-6-hydroxyphenol => S-Adenosyl-homocysteine + 2-nonaprenyl-6-methoxyphenol in the default. 2-polyprenyl-6-hydroxyphenol methylase (EC 2.1.1.222), encoded by ubiG [PA14_23220]. *JAB 041514 - adding ub9 synthesis (main Paeru ub)
- 3-Demethylubiquinol-9 + S-Adenosyl-L-methionine => Ubiquinol-9 + S-Adenosyl-homocysteine in the default. 3-demethylubiquinone-9 3-methyltransferase (EC 2.1.1.64), encoded by ubiG [PA14_23220]. *JAB 041514 - adding ub9 synthesis (main Paeru ub)
- S-Adenosyl-L-methionine + 2-Octaprenyl-6-hydroxyphenol => S-Adenosyl-homocysteine + H+ + 2-Octaprenyl-6-methoxyphenol in the default. 2-octaprenyl-6-hydroxyphenol methylase (EC 2.1.1.222, 2.1.1.64), encoded by ubiG [PA14_23220]. Closed in the default model.
- 0.5 O2 + 2-Octaprenyl-6-methoxyphenol => 2-Octaprenyl-6-methoxy-1,4-benzoquinol in the default. 2-octaprenyl-6-methoxyphenol hydroxylase, encoded by ubiH [PA14_68980]. *ASB 03/25/14 - tentative subsystem assignment
- S-Adenosyl-L-methionine + 2-Octaprenyl-6-methoxy-1,4-benzoquinol => S-Adenosyl-homocysteine + H+ + 2-Octaprenyl3-methyl-6-methoxy- 1,4-benzoquinol in the default. 2-Octaprenyl-6-methoxy-benzoquinol methylase (EC 2.1.1.201), encoded by ubiE [PA14_66900]. *ASB 03/25/14 - tentative subsystem assignment Closed in the default model.
- 0.5 O2 + 2-Octaprenyl3-methyl-6-methoxy- 1,4-benzoquinol => 2-Octaprenyl-3-methyl-5-hydroxy-6-methoxy-1,4-benzoquinol in the default. 2-Octaprenyl-3-methyl-6-methoxy-1,4-benzoquinol hydroxylase, encoded by PA14_68955. *ASB 03/25/14 - tentative subsystem assignment
- S-Adenosyl-L-methionine + 2-Octaprenyl-3-methyl-5-hydroxy-6-methoxy-1,4-benzoquinol => S-Adenosyl-homocysteine + H+ + Ubiquinol-8 in the default. 3-Dimethylubiquinonol 3-methyltransferase (EC 2.1.1.64), encoded by ubiG [PA14_23220]. *ASB 03/27/14 - tentative subsystem assignment Closed in the default model.
- Nitrous oxide + Ubiquinol-8 => H2O + N2 + Ubiquinone-8 in the default. nitrous-oxide reductase precursor, encoded by nosZ [PA14_20200]. *ASB 03/25/14 - tentative subsystem assignment
- S-Adenosyl-L-methionine + 2-nonaprenyl-6-methoxy-1,4-benzoquinol => S-Adenosyl-homocysteine + 2-nonaprenyl-3-methyl-6-methoxy-1,4-benzoquinol + H+ in the default. 2-methoxy-6-polyprenyl-1,4-benzoquinol methylase (EC 2.1.1.201), encoded by ubiE [PA14_66900]. *JAB 041514 - adding ub9 synthesis (main Paeru ub)
- Chorismate => Pyruvate + 4-Hydroxybenzoate in the default. chorismate pyruvate-lyase (4-hydroxybenzoate-forming) (EC 4.1.3.40), encoded by ubiC [PA14_70720]. *JAB 04/09/14 - changed rxn direction syntax, trying to fix ubiquinone production in glc min media
- 4-Hydroxybenzoate + Farnesylfarnesylgeraniol => PPi + 3-Octaprenyl-4-hydroxybenzoate + H+ in the default. Hydroxybenzoate octaprenyltransferase (EC 2.5.1.-, 2.5.1.39), encoded by ubiA [PA14_70730].
- H+ + 3-Octaprenyl-4-hydroxybenzoate => CO2 + 2-Octaprenylphenol in the default. Octaprenyl-hydroxybenzoate decarboxylase (EC 4.1.1.-, 4.1.1.98), encoded by PA14_03130 or ubiD [PA14_69150].
- 4-Hydroxybenzoate + Solanesyl diphosphate => PPi + Nonaprenyl-4-hydroxybenzoate + H+ in the default. 4-hydroxybenzoate polyprenyltransferase (EC 2.5.1.39), encoded by ubiA [PA14_70730]. *PY 06/11/14 Changed rightarrow to rightarrow *JAB 041514 - adding ub9 synthesis (main Paeru ub)
- H+ + Nonaprenyl-4-hydroxybenzoate => CO2 + 2-nonaprenylphenol in the default. nonaprenyl-4-hydroxybenzoate decarboxylase (EC 4.1.1.-), encoded by PA14_11860 or ubiD [PA14_69150]. *JAB 041514 - adding ub9 synthesis (main Paeru ub), PA4019 - nonaprenyl, PA5237 - octaprenyl

Subsystem: Ubiquinone biosynthesis